One subsystem of Model Exported from COBRA Toolbox (emilpaulitz/PCM), a genome-scale metabolic model of an organism or community that the file does not name: 88 reactions and 12 genes.

1. geranylgeranyl-diphosphate:geranylgeranyl-diphosphate geranylgeranyltransferase (prephytoene-diphosphate-forming); 2.5.2.32, EC 2.5.1.32, 2.5.1.148
   2 Geranylgeranyl_diphosphate -> Diphosphate, Pyrophosphate + Prephytoene diphosphate  (chloroplast)
   Genes: ATTul_0_5G24760

2. geranylgeranyl-diphosphate:geranylgeranyl-diphosphate geranylgeranyltransferase (prephytoene-diphosphate-forming); 2.5.2.32 (reversible), EC 2.5.1.32, 2.5.1.148
   Diphosphate, Pyrophosphate + Prephytoene diphosphate -> 2 Geranylgeranyl_diphosphate  (chloroplast)
   Genes: ATTul_0_5G24760

3. prephytoene diphosphate:geranylgeranyl-diphosphate geranylgeranyltransferase; 2.5.2.32 (reversible)
   Diphosphate, Pyrophosphate + 15-cis-Phytoene -> Prephytoene diphosphate  (chloroplast)
   Genes: ATTul_0_5G24760

4. prephytoene diphosphate:geranylgeranyl-diphosphate geranylgeranyltransferase; 2.5.2.32
   Prephytoene diphosphate -> Diphosphate, Pyrophosphate + 15-cis-Phytoene  (chloroplast)
   Genes: ATTul_0_5G24760

5. prephytoene diphosphate:geranylgeranyl-diphosphate geranylgeranyltransferase; 2.5.2.32 (reversible), EC 2.5.1.32
   Diphosphate, Pyrophosphate + all-trans-Phytoene -> Prephytoene diphosphate  (chloroplast)
   Genes: ATTul_0_5G24760

6. prephytoene diphosphate:geranylgeranyl-diphosphate geranylgeranyltransferase; 2.5.2.32, EC 2.5.1.32
   Prephytoene diphosphate -> Diphosphate, Pyrophosphate + all-trans-Phytoene  (chloroplast)
   Genes: ATTul_0_5G24760

7. 15-cis-phytoene:plastoquinone oxidoreductase, EC 1.3.5.5
   all-trans-Phytoene + NAD+ -> NADH + H+, proton + all-trans-Phytofluene  (chloroplast)
   Genes: ATTul_0_4G21710

8. 15-cis-phytoene:plastoquinone oxidoreductase (reversible), EC 1.3.5.5
   NADH + H+, proton + all-trans-Phytofluene -> all-trans-Phytoene + NAD+  (chloroplast)
   Genes: ATTul_0_4G21710

9. 15-cis-phytoene:acceptor oxidoreductase (reversible), EC 1.3.5.5, 1.3.99.30
   NADH + H+, proton + all-trans-zeta-Carotene -> all-trans-Phytofluene + NAD+  (chloroplast)
   Genes: ATTul_0_4G21710

10. 15-cis-phytoene:acceptor oxidoreductase, EC 1.3.5.5, 1.3.99.30
   all-trans-Phytofluene + NAD+ -> NADH + H+, proton + all-trans-zeta-Carotene  (chloroplast)
   Genes: ATTul_0_4G21710

11. zeta-Carotene, hydrogen-donor:oxygen oxidoreductase, EC 1.3.5.6, 1.3.99.30
   NADH + O2, oxygen + H+, proton + all-trans-zeta-Carotene -> 2 H2O, water + all-trans-Neurosporene + NAD+  (chloroplast)

12. zeta-Carotene, hydrogen-donor:oxygen oxidoreductase (reversible), EC 1.3.5.6, 1.3.99.30
   2 H2O, water + all-trans-Neurosporene + NAD+ -> NADH + O2, oxygen + H+, proton + all-trans-zeta-Carotene  (chloroplast)

13. Neurosporene, hydrogen-donor:oxygen oxidoreductase, EC 1.3.5.6, 1.3.99.30
   NADH + O2, oxygen + H+, proton + all-trans-Neurosporene -> 2 H2O, water + Lycopene + NAD+  (chloroplast)

14. Neurosporene, hydrogen-donor:oxygen oxidoreductase (reversible), EC 1.3.5.6, 1.3.99.30
   2 H2O, water + Lycopene + NAD+ -> NADH + O2, oxygen + H+, proton + all-trans-Neurosporene  (chloroplast)

15. zeaxanthin,NADH:oxygen oxidoreductase, EC 1.14.15.21
   O2, oxygen + 2 H+, proton + 2 Reduced ferredoxin + Zeaxanthin -> H2O, water + 2 Oxidized ferredoxin + Antheraxanthin  (chloroplast)
   Genes: ATTul_0_5G65300

16. alpha-carotene,reduced ferredoxin [iron-sulfur] cluster:oxygen 3-oxidoreductase (reversible), EC 1.14.15.24
   H2O, water + 2 Oxidized ferredoxin + Zeinoxanthin -> O2, oxygen + 2 H+, proton + 2 Reduced ferredoxin + alpha-Carotene  (chloroplast)
   Genes: ATTul_0_4G33090

17. zeaxanthin,NADH:oxygen oxidoreductase, EC 1.14.15.21
   O2, oxygen + 2 H+, proton + 2 Reduced ferredoxin + Antheraxanthin -> H2O, water + 2 Oxidized ferredoxin + Violaxanthin  (chloroplast)
   Genes: ATTul_0_5G65300

18. alpha-carotene,reduced ferredoxin [iron-sulfur] cluster:oxygen 3-oxidoreductase (reversible), EC 1.14.15.24
   H2O, water + 2 Oxidized ferredoxin + Zeinoxanthin -> O2, oxygen + 2 H+, proton + 2 Reduced ferredoxin + alpha-Carotene  (chloroplast)
   Genes: ATTul_0_5G51110

19. 9-cis-Violaxanthin:9-cis-epoxycarotenoid dioxygenase
   O2, oxygen + 9-cis-Violaxanthin -> Xanthoxin + C25-Epoxy-apo-aldehyde  (chloroplast)
   Genes: ATTul_0_1G70660

20. 9-cis-Violaxanthin:9-cis-epoxycarotenoid dioxygenase (reversible)
   Xanthoxin + C25-Epoxy-apo-aldehyde -> O2, oxygen + 9-cis-Violaxanthin  (chloroplast)
   Genes: ATTul_0_1G70660

21. 9-cis-Violaxanthin:9-cis-epoxycarotenoid dioxygenase
   O2, oxygen + 9-cis-Violaxanthin -> Xanthoxin + C25-Epoxy-apo-aldehyde  (chloroplast)
   Genes: ATTul_0_3G23460

22. 9-cis-Violaxanthin:9-cis-epoxycarotenoid dioxygenase (reversible)
   Xanthoxin + C25-Epoxy-apo-aldehyde -> O2, oxygen + 9-cis-Violaxanthin  (chloroplast)
   Genes: ATTul_0_3G23460

23. 9-cis-Violaxanthin:9-cis-epoxycarotenoid dioxygenase
   O2, oxygen + 9-cis-Violaxanthin -> Xanthoxin + C25-Epoxy-apo-aldehyde  (chloroplast)
   Genes: ATTul_0_4G26210

24. 9-cis-Violaxanthin:9-cis-epoxycarotenoid dioxygenase (reversible)
   Xanthoxin + C25-Epoxy-apo-aldehyde -> O2, oxygen + 9-cis-Violaxanthin  (chloroplast)
   Genes: ATTul_0_4G26210

25. alpha-carotene,reduced ferredoxin [iron-sulfur] cluster:oxygen 3-oxidoreductase, EC 1.14.15.24
   O2, oxygen + 2 H+, proton + 2 Reduced ferredoxin + alpha-Carotene -> H2O, water + 2 Oxidized ferredoxin + Zeinoxanthin  (chloroplast)
   Genes: ATTul_0_4G33090

26. zeinoxanthin,[reduced NADPH---hemoprotein reductase]:oxygen oxidoreductase (3-hydroxylating) (reversible), EC 1.14.14.158
   H2O, water + [Oxidized NADPH---hemoprotein reductase] + Lutein -> O2, oxygen + H+, proton + [Reduced NADPH---hemoprotein reductase] + Zeinoxanthin  (chloroplast)
   Genes: ATTul_0_3G48140

27. alpha-carotene,reduced ferredoxin [iron-sulfur] cluster:oxygen 3-oxidoreductase, EC 1.14.15.24
   O2, oxygen + 2 H+, proton + 2 Reduced ferredoxin + alpha-Carotene -> H2O, water + 2 Oxidized ferredoxin + Zeinoxanthin  (chloroplast)
   Genes: ATTul_0_5G51110

28. echinenone,reduced ferredoxin [iron-sulfur] cluster:oxygen 3-oxidoreductase (reversible), EC 1.14.15.24
   H2O, water + 2 Oxidized ferredoxin + 3'-Hydroxyechinenone -> O2, oxygen + 2 H+, proton + 2 Reduced ferredoxin + Echinenone  (chloroplast)
   Genes: ATTul_0_4G33090

29. zeinoxanthin,[reduced NADPH---hemoprotein reductase]:oxygen oxidoreductase (3-hydroxylating), EC 1.14.14.158
   O2, oxygen + H+, proton + [Reduced NADPH---hemoprotein reductase] + Zeinoxanthin -> H2O, water + [Oxidized NADPH---hemoprotein reductase] + Lutein  (chloroplast)
   Genes: ATTul_0_3G48140

30. echinenone,reduced ferredoxin [iron-sulfur] cluster:oxygen 3-oxidoreductase (reversible), EC 1.14.15.24
   H2O, water + 2 Oxidized ferredoxin + 3'-Hydroxyechinenone -> O2, oxygen + 2 H+, proton + 2 Reduced ferredoxin + Echinenone  (chloroplast)
   Genes: ATTul_0_5G51110

31. beta-carotene,reduced ferredoxin [iron-sulfur] cluster:oxygen 3-oxidoreductase, EC 1.14.15.24
   O2, oxygen + 2 H+, proton + 2 Reduced ferredoxin + beta-Carotene -> H2O, water + 2 Oxidized ferredoxin + beta-Cryptoxanthin  (chloroplast)
   Genes: ATTul_0_4G33090

32. echinenone,reduced ferredoxin [iron-sulfur] cluster:oxygen 3-oxidoreductase (reversible), EC 1.14.15.24
   H2O, water + 2 Oxidized ferredoxin + 3-Hydroxyechinenone -> O2, oxygen + 2 H+, proton + 2 Reduced ferredoxin + Echinenone  (chloroplast)
   Genes: ATTul_0_4G33090

33. beta-carotene,reduced ferredoxin [iron-sulfur] cluster:oxygen 3-oxidoreductase, EC 1.14.15.24
   O2, oxygen + 2 H+, proton + 2 Reduced ferredoxin + beta-Carotene -> H2O, water + 2 Oxidized ferredoxin + beta-Cryptoxanthin  (chloroplast)
   Genes: ATTul_0_5G51110

34. echinenone,reduced ferredoxin [iron-sulfur] cluster:oxygen 3-oxidoreductase (reversible), EC 1.14.15.24
   H2O, water + 2 Oxidized ferredoxin + 3-Hydroxyechinenone -> O2, oxygen + 2 H+, proton + 2 Reduced ferredoxin + Echinenone  (chloroplast)
   Genes: ATTul_0_5G51110

35. beta-cryptoxanthin,reduced ferredoxin [iron-sulfur] cluster:oxygen 3-oxidoreductase, EC 1.14.15.24
   O2, oxygen + 2 H+, proton + 2 Reduced ferredoxin + beta-Cryptoxanthin -> H2O, water + 2 Oxidized ferredoxin + Zeaxanthin  (chloroplast)
   Genes: ATTul_0_4G33090

36. canthaxanthin,reduced ferredoxin [iron-sulfur] cluster:oxygen 3-oxidoreductase (reversible)
   H2O, water + 2 Oxidized ferredoxin + Phoenicoxanthin -> O2, oxygen + 2 H+, proton + 2 Reduced ferredoxin + Canthaxanthin  (chloroplast)
   Genes: ATTul_0_4G33090

37. beta-cryptoxanthin,reduced ferredoxin [iron-sulfur] cluster:oxygen 3-oxidoreductase, EC 1.14.15.24
   O2, oxygen + 2 H+, proton + 2 Reduced ferredoxin + beta-Cryptoxanthin -> H2O, water + 2 Oxidized ferredoxin + Zeaxanthin  (chloroplast)
   Genes: ATTul_0_5G51110

38. canthaxanthin,reduced ferredoxin [iron-sulfur] cluster:oxygen 3-oxidoreductase (reversible)
   H2O, water + 2 Oxidized ferredoxin + Phoenicoxanthin -> O2, oxygen + 2 H+, proton + 2 Reduced ferredoxin + Canthaxanthin  (chloroplast)
   Genes: ATTul_0_5G51110

39. echinenone,reduced ferredoxin [iron-sulfur] cluster:oxygen 3-oxidoreductase, EC 1.14.15.24
   O2, oxygen + 2 H+, proton + 2 Reduced ferredoxin + Echinenone -> H2O, water + 2 Oxidized ferredoxin + 3'-Hydroxyechinenone  (chloroplast)
   Genes: ATTul_0_4G33090

40. 3'-hydroxyechinenone,reduced ferredoxin [iron-sulfur] cluster:oxygen 3-oxidoreductase (reversible), EC 1.14.15.24
   H2O, water + 2 Oxidized ferredoxin + Adonixanthin -> O2, oxygen + 2 H+, proton + 2 Reduced ferredoxin + 3'-Hydroxyechinenone  (chloroplast)
   Genes: ATTul_0_4G33090

41. echinenone,reduced ferredoxin [iron-sulfur] cluster:oxygen 3-oxidoreductase, EC 1.14.15.24
   O2, oxygen + 2 H+, proton + 2 Reduced ferredoxin + Echinenone -> H2O, water + 2 Oxidized ferredoxin + 3'-Hydroxyechinenone  (chloroplast)
   Genes: ATTul_0_5G51110

42. 3'-hydroxyechinenone,reduced ferredoxin [iron-sulfur] cluster:oxygen 3-oxidoreductase (reversible), EC 1.14.15.24
   H2O, water + 2 Oxidized ferredoxin + Adonixanthin -> O2, oxygen + 2 H+, proton + 2 Reduced ferredoxin + 3'-Hydroxyechinenone  (chloroplast)
   Genes: ATTul_0_5G51110

43. echinenone,reduced ferredoxin [iron-sulfur] cluster:oxygen 3-oxidoreductase, EC 1.14.15.24
   O2, oxygen + 2 H+, proton + 2 Reduced ferredoxin + Echinenone -> H2O, water + 2 Oxidized ferredoxin + 3-Hydroxyechinenone  (chloroplast)
   Genes: ATTul_0_4G33090

44. 3-hydroxyechinenone,reduced ferredoxin [iron-sulfur] cluster:oxygen 3-oxidoreductase (reversible), EC 1.14.15.24
   H2O, water + 2 Oxidized ferredoxin + Adonixanthin -> O2, oxygen + 2 H+, proton + 2 Reduced ferredoxin + 3-Hydroxyechinenone  (chloroplast)
   Genes: ATTul_0_4G33090

45. echinenone,reduced ferredoxin [iron-sulfur] cluster:oxygen 3-oxidoreductase, EC 1.14.15.24
   O2, oxygen + 2 H+, proton + 2 Reduced ferredoxin + Echinenone -> H2O, water + 2 Oxidized ferredoxin + 3-Hydroxyechinenone  (chloroplast)
   Genes: ATTul_0_5G51110

46. 3-hydroxyechinenone,reduced ferredoxin [iron-sulfur] cluster:oxygen 3-oxidoreductase (reversible), EC 1.14.15.24
   H2O, water + 2 Oxidized ferredoxin + Adonixanthin -> O2, oxygen + 2 H+, proton + 2 Reduced ferredoxin + 3-Hydroxyechinenone  (chloroplast)
   Genes: ATTul_0_5G51110

47. canthaxanthin,reduced ferredoxin [iron-sulfur] cluster:oxygen 3-oxidoreductase
   O2, oxygen + 2 H+, proton + 2 Reduced ferredoxin + Canthaxanthin -> H2O, water + 2 Oxidized ferredoxin + Phoenicoxanthin  (chloroplast)
   Genes: ATTul_0_4G33090

48. phoenicoxanthin,reduced ferredoxin [iron-sulfur] cluster:oxygen 3'-oxidoreductase (reversible)
   H2O, water + 2 Oxidized ferredoxin + Astaxanthin -> O2, oxygen + 2 H+, proton + 2 Reduced ferredoxin + Phoenicoxanthin  (chloroplast)
   Genes: ATTul_0_4G33090

49. canthaxanthin,reduced ferredoxin [iron-sulfur] cluster:oxygen 3-oxidoreductase
   O2, oxygen + 2 H+, proton + 2 Reduced ferredoxin + Canthaxanthin -> H2O, water + 2 Oxidized ferredoxin + Phoenicoxanthin  (chloroplast)
   Genes: ATTul_0_5G51110

50. phoenicoxanthin,reduced ferredoxin [iron-sulfur] cluster:oxygen 3'-oxidoreductase (reversible)
   H2O, water + 2 Oxidized ferredoxin + Astaxanthin -> O2, oxygen + 2 H+, proton + 2 Reduced ferredoxin + Phoenicoxanthin  (chloroplast)
   Genes: ATTul_0_5G51110

51. 3'-hydroxyechinenone,reduced ferredoxin [iron-sulfur] cluster:oxygen 3-oxidoreductase, EC 1.14.15.24
   O2, oxygen + 2 H+, proton + 2 Reduced ferredoxin + 3'-Hydroxyechinenone -> H2O, water + 2 Oxidized ferredoxin + Adonixanthin  (chloroplast)
   Genes: ATTul_0_4G33090

52. alpha-carotene,[reduced NADPH---hemoprotein reductase]:oxygen oxidoreductase (3-hydroxylating) (reversible), EC 1.14.14.158
   H2O, water + [Oxidized NADPH---hemoprotein reductase] + alpha-Cryptoxanthin -> O2, oxygen + H+, proton + [Reduced NADPH---hemoprotein reductase] + alpha-Carotene  (chloroplast)
   Genes: ATTul_0_3G48140

53. 3'-hydroxyechinenone,reduced ferredoxin [iron-sulfur] cluster:oxygen 3-oxidoreductase, EC 1.14.15.24
   O2, oxygen + 2 H+, proton + 2 Reduced ferredoxin + 3'-Hydroxyechinenone -> H2O, water + 2 Oxidized ferredoxin + Adonixanthin  (chloroplast)
   Genes: ATTul_0_5G51110

54. alpha-cryptoxanthin,reduced ferredoxin [iron-sulfur] cluster:oxygen 3-oxidoreductase (reversible), EC 1.14.15.24
   H2O, water + 2 Oxidized ferredoxin + Lutein -> O2, oxygen + 2 H+, proton + 2 Reduced ferredoxin + alpha-Cryptoxanthin  (chloroplast)
   Genes: ATTul_0_4G33090

55. 3-hydroxyechinenone,reduced ferredoxin [iron-sulfur] cluster:oxygen 3-oxidoreductase, EC 1.14.15.24
   O2, oxygen + 2 H+, proton + 2 Reduced ferredoxin + 3-Hydroxyechinenone -> H2O, water + 2 Oxidized ferredoxin + Adonixanthin  (chloroplast)
   Genes: ATTul_0_4G33090

56. alpha-cryptoxanthin,reduced ferredoxin [iron-sulfur] cluster:oxygen 3-oxidoreductase (reversible), EC 1.14.15.24
   H2O, water + 2 Oxidized ferredoxin + Lutein -> O2, oxygen + 2 H+, proton + 2 Reduced ferredoxin + alpha-Cryptoxanthin  (chloroplast)
   Genes: ATTul_0_5G51110

57. 3-hydroxyechinenone,reduced ferredoxin [iron-sulfur] cluster:oxygen 3-oxidoreductase, EC 1.14.15.24
   O2, oxygen + 2 H+, proton + 2 Reduced ferredoxin + 3-Hydroxyechinenone -> H2O, water + 2 Oxidized ferredoxin + Adonixanthin  (chloroplast)
   Genes: ATTul_0_5G51110

58. phoenicoxanthin,reduced ferredoxin [iron-sulfur] cluster:oxygen 3'-oxidoreductase
   O2, oxygen + 2 H+, proton + 2 Reduced ferredoxin + Phoenicoxanthin -> H2O, water + 2 Oxidized ferredoxin + Astaxanthin  (chloroplast)
   Genes: ATTul_0_4G33090

59. phoenicoxanthin,reduced ferredoxin [iron-sulfur] cluster:oxygen 3'-oxidoreductase
   O2, oxygen + 2 H+, proton + 2 Reduced ferredoxin + Phoenicoxanthin -> H2O, water + 2 Oxidized ferredoxin + Astaxanthin  (chloroplast)
   Genes: ATTul_0_5G51110

60. alpha-carotene,[reduced NADPH---hemoprotein reductase]:oxygen oxidoreductase (3-hydroxylating), EC 1.14.14.158
   O2, oxygen + H+, proton + [Reduced NADPH---hemoprotein reductase] + alpha-Carotene -> H2O, water + [Oxidized NADPH---hemoprotein reductase] + alpha-Cryptoxanthin  (chloroplast)
   Genes: ATTul_0_3G48140

61. cytochrome P-450 reductase, EC 1.6.2.4
   NADPH + [Oxidized NADPH---hemoprotein reductase] -> NADP+ + [Reduced NADPH---hemoprotein reductase]  (chloroplast)
   Note: Probably in the ER; noother way to reduce this compound was found

62. cytochrome P-450 reductase (reversible), EC 1.6.2.4
   NADP+ + [Reduced NADPH---hemoprotein reductase] -> NADPH + [Oxidized NADPH---hemoprotein reductase]  (chloroplast)
   Note: Probably in the ER; noother way to reduce this compound was found

63. alpha-cryptoxanthin,reduced ferredoxin [iron-sulfur] cluster:oxygen 3-oxidoreductase, EC 1.14.15.24
   O2, oxygen + 2 H+, proton + 2 Reduced ferredoxin + alpha-Cryptoxanthin -> H2O, water + 2 Oxidized ferredoxin + Lutein  (chloroplast)
   Genes: ATTul_0_4G33090

64. alpha-cryptoxanthin,reduced ferredoxin [iron-sulfur] cluster:oxygen 3-oxidoreductase, EC 1.14.15.24
   O2, oxygen + 2 H+, proton + 2 Reduced ferredoxin + alpha-Cryptoxanthin -> H2O, water + 2 Oxidized ferredoxin + Lutein  (chloroplast)
   Genes: ATTul_0_5G51110

65. 9-cis-epoxycarotenoid 11,12-dioxygenase
   O2, oxygen + 9-cis-Epoxycarotenoid -> Xanthoxin + 12'-apo-Carotenal  (chloroplast)
   Genes: ATTul_0_1G70660

66. 9-cis-epoxycarotenoid 11,12-dioxygenase (reversible)
   Xanthoxin + 12'-apo-Carotenal -> O2, oxygen + 9-cis-Epoxycarotenoid  (chloroplast)
   Genes: ATTul_0_1G70660

67. 9-cis-epoxycarotenoid 11,12-dioxygenase
   O2, oxygen + 9-cis-Epoxycarotenoid -> Xanthoxin + 12'-apo-Carotenal  (chloroplast)
   Genes: ATTul_0_3G23460

68. 9-cis-epoxycarotenoid 11,12-dioxygenase (reversible)
   Xanthoxin + 12'-apo-Carotenal -> O2, oxygen + 9-cis-Epoxycarotenoid  (chloroplast)
   Genes: ATTul_0_3G23460

69. 9-cis-epoxycarotenoid 11,12-dioxygenase
   O2, oxygen + 9-cis-Epoxycarotenoid -> Xanthoxin + 12'-apo-Carotenal  (chloroplast)
   Genes: ATTul_0_4G26210

70. 9-cis-epoxycarotenoid 11,12-dioxygenase (reversible)
   Xanthoxin + 12'-apo-Carotenal -> O2, oxygen + 9-cis-Epoxycarotenoid  (chloroplast)
   Genes: ATTul_0_4G26210

71. beta-carotene,reduced ferredoxin [iron-sulfur] cluster:oxygen 3-oxidoreductase, EC 1.14.15.24
   2 O2, oxygen + 4 H+, proton + 4 Reduced ferredoxin + beta-Carotene -> 2 H2O, water + 4 Oxidized ferredoxin + Zeaxanthin  (chloroplast)
   Genes: ATTul_0_4G33090

72. zeaxanthin,NADH:oxygen oxidoreductase, EC 1.14.15.21
   2 O2, oxygen + 4 H+, proton + 4 Reduced ferredoxin + Zeaxanthin -> 2 H2O, water + 4 Oxidized ferredoxin + Violaxanthin  (chloroplast)
   Genes: ATTul_0_5G65300

73. violaxanthin:ascorbate oxidoreductase, EC 1.23.5.1
   Ascorbate + Violaxanthin -> H2O, water + Dehydroascorbate + Antheraxanthin  (chloroplast)
   Genes: ATTul_0_1G17390

74. antheraxanthin:ascorbate oxidoreductase, EC 1.23.5.1
   Ascorbate + Antheraxanthin -> H2O, water + Dehydroascorbate + Zeaxanthin  (chloroplast)
   Genes: ATTul_0_1G17390

75. beta-carotene,reduced ferredoxin [iron-sulfur] cluster:oxygen 3-oxidoreductase, EC 1.14.15.24
   2 O2, oxygen + 4 H+, proton + 4 Reduced ferredoxin + beta-Carotene -> 2 H2O, water + 4 Oxidized ferredoxin + Zeaxanthin  (chloroplast)
   Genes: ATTul_0_5G51110

76. carotenoid beta-end group lyase (decyclizing), EC 5.5.1.19
   Lycopene -> gamma-carotene  (chloroplast)

77. carotenoid beta-end group lyase (decyclizing), EC 5.5.1.19
   gamma-carotene -> beta-Carotene  (chloroplast)

78. carotenoid psi-end group lyase (decyclizing); 5.5.1.18
   Lycopene -> delta-Carotene  (chloroplast)
   Genes: ATTul_0_5G55370

79. carotenoid beta-end group lyase (decyclizing); 5.5.1.19
   delta-Carotene -> alpha-Carotene  (chloroplast)

80. carotenoid psi-end group lyase (decyclizing); 5.5.1.18
   delta-Carotene -> epsilon-Carotene  (chloroplast)
   Genes: ATTul_0_5G55370

81. carotenoid psi-end group lyase (decyclizing); 5.5.1.18 (reversible)
   epsilon-Carotene -> delta-Carotene  (chloroplast)
   Genes: ATTul_0_5G55370

82. carotenoid psi-end group lyase (decyclizing); 5.5.1.18
   all-trans-Neurosporene -> alpha-Zeacarotene  (chloroplast)
   Genes: ATTul_0_5G55370

83. carotenoid psi-end group lyase (decyclizing); 5.5.1.18 (reversible)
   alpha-Zeacarotene -> all-trans-Neurosporene  (chloroplast)
   Genes: ATTul_0_5G55370

84. 15-cis-phytoene:plastoquinone oxidoreductase, EC 1.3.5.5
   15-cis-Phytoene + 2 Plastoquinone-9 -> 2 Plastoquinol-9 + 9,15,9'-tricis-zeta-Carotene  (chloroplast)
   Genes: ATTul_0_4G21710

85. 9,15,9'-tricis-zeta-carotene cis-trans-isomerase
   9,15,9'-tricis-zeta-Carotene -> 9,9'-dicis-zeta-Carotene  (chloroplast)
   Genes: ATTul_0_1G19710

86. 9,15,9'-tricis-zeta-carotene cis-trans-isomerase (reversible)
   9,9'-dicis-zeta-Carotene -> 9,15,9'-tricis-zeta-Carotene  (chloroplast)
   Genes: ATTul_0_1G19710

87. 15-cis-phytoene:plastoquinone oxidoreductase, EC 1.3.5.5
   15-cis-Phytoene + Plastoquinone-9 -> Plastoquinol-9 + 15,9'-dicis-Phytofluene  (chloroplast)
   Genes: ATTul_0_4G21710

88. 15,9'-dicis-phytofluene:plastoquinone oxidoreductase, EC 1.3.5.5
   Plastoquinone-9 + 15,9'-dicis-Phytofluene -> Plastoquinol-9 + 9,15,9'-tricis-zeta-Carotene  (chloroplast)
   Genes: ATTul_0_4G21710

Genes: ATTul_0_5G24760, ATTul_0_4G21710, ATTul_0_5G65300, ATTul_0_1G70660, ATTul_0_3G23460, ATTul_0_4G26210, ATTul_0_5G55370, ATTul_0_1G17390, ATTul_0_4G33090, ATTul_0_5G51110, ATTul_0_3G48140, ATTul_0_1G19710

Subsystem: Carotenoid metabolism